One subsystem of Path2Models BMID000000140525, a genome-scale metabolic model of Klebsiella pneumoniae subsp. pneumoniae (strain ATCC 700721 / MGH 78578): 8 reactions and 8 genes.
The model assigns no subsystems; reactions are grouped by the KEGG pathway of their KEGG reaction, so a group may be only a fragment of its pathway. Arrows are two-way because the pipeline did not curate directions.

1. Aromatic alcohol:NAD+ oxidoreductase, EC 1.1.1.1, 1.1.1.245, 1.1.1.90
   H(+) + NADH(2-) + benzaldehyde <=> benzyl alcohol + NAD(+)  (intracellular)
   Genes: KPN_01945

2. toluene,NADH:oxygen oxidoreductase (1,2-hydroxylating), EC 1.14.12.11
   H(+) + NADH(2-) + dioxygen + toluene <=> toluene-cis-1,2-dihydrodiol + NAD(+)  (intracellular)
   Genes: KPN_03366 or KPN_03371

3. 4-Methylmuconolactone lyase (decyclizing), EC 5.5.1.1, 5.5.1.7
   H(+) + 3-methyl-cis,cis-muconate <=> 4-carboxylatomethyl-4-methylbut-2-en-1,4-olide(1-)  (intracellular)
   Genes: KPN_01875

4. 4-Methylcatechol:oxygen 1,2-oxidoreductase(decyclizing), EC 1.13.11.1
   2 H(+) + 3-methyl-cis,cis-muconate <=> dioxygen + 4-methylcatechol  (intracellular)
   Genes: KPN_01873

5. Toluene,NADPH:oxogen oxidoreductase (3-hydroxylating), EC 1.14.13.-
   H2O + 3-phenylphenol + NADP(+) <=> H(+) + dioxygen + NADPH + toluene  (intracellular)
   Genes: KPN_00741

6. dienelactone hydrolase, EC 3.1.1.45
   H2O + 3-Chloro-2-methyldienelactone <=> H(+) + 3-chloro-2-methyl-maleylacetate  (intracellular)
   Genes: KPN_03421 or KPN_04326

7. dienelactone hydrolase, EC 3.1.1.-, 3.1.1.45
   H2O + 2-chloro-5-methyl-dienelactone <=> H(+) + 2-chloro-5-methyl-maleylacetate  (intracellular)
   Genes: KPN_03421 or KPN_04326

8. muconate cycloisomerase, EC 5.5.1.1
   H(+) + 3-methyl-cis,cis-muconate <=> 4-carboxylatomethyl-3-methylbut-2-en-1,4-olide(1-)  (intracellular)
   Genes: KPN_01875

Subsystem: Toluene degradation